AGORA2 Salmonella enterica subsp enterica serovar Agona str 02 O 05: Glyoxylate and dicarboxylate metabolism
Organism: Salmonella enterica subsp enterica serovar Agona str 02 O 05
13 reactions and 37 genes.

- 2-Hydroxy-3-oxoadipate + CO2 ⇌ 2-Oxoglutarate + glyoxylate + H+ in the cytosol. 2-Hydroxy-3-oxoadipate glyoxylate-lyase (carboxylating), encoded by SA02_RS14925.
- 2 glyoxylate + H+ → 2-Hydroxy-3-oxopropanoate + CO2 in the cytosol. glyoxalate carboligase (EC 4.1.1.47), encoded by SA02_RS16500 or WP_001096868.1.
- 3-hydroxypyruvate ⇌ 2-Hydroxy-3-oxopropanoate in the cytosol. hydroxypyruvate isomerase (EC 5.3.1.22), encoded by SA02_RS20755 or WP_000943594.1 or SA02_RS16495.
- 2-Hydroxy-3-oxopropanoate + H+ + NADH → D-glycerate + NAD+ in the cytosol. tartronate semialdehyde reductase irreversible, encoded by (SA02_RS07505 or SA02_RS16490 or WP_000178106.1 or WP_000765815.1) or (SA02_RS07505 or SA02_RS16490 or WP_000765815.1 or WP_000178106.1).
- ATP + D-glycerate → D-Glycerate 2-phosphate + ADP + H+ in the cytosol. Glycerate Kinase (EC 2.7.1.165, 2.7.1.31), encoded by SA02_RS17500 or SA02_RS09125.
- 2-Hydroxy-3-oxopropanoate + H+ + NADPH ⇌ D-glycerate + NADP+ in the cytosol. tartronate semialdehyde reductase, NADP (EC 1.1.1.60), encoded by (WP_000178106.1 or WP_000765815.1 or SA02_RS07505 or SA02_RS16490) or (SA02_RS16490 or SA02_RS07505 or WP_000178106.1 or WP_000765815.1).
- glyoxylate + H2O + NAD+ → 2 H+ + NADH + oxalate(2-) in the cytosol. Glyoxylate Oxidase, encoded by WP_000183988.1 or WP_001097674.1 or SA02_RS27180 or WP_000985847.1 or WP_001075642.1 or WP_000153505.1.
- CoA + H+ + L-malate ⇌ Acetyl-CoA + glyoxylate + H2O in the cytosol. Glyoxylate synthase, reversible (EC 2.3.3.9), encoded by 1265665.3.1160_44.peg.
- Formamide + H2O → Formate + Ammonium in the cytosol. formamidase (EC 3.5.1.49), no gene assigned.
- Formate + NAD+ → CO2 + NADH in the cytosol. Formate Dehydrogenase (EC 1.2.1.2), encoded by SA02_RS23125 or (SA02_RS23140 or SA02_RS23135) or SA02_RS23130 or (SA02_RS05570 or SA02_RS05565) or SA02_RS12980 or SA02_RS12985 or SA02_RS12990.
- H+ + (S)-lactaldehyde + NADH ⇌ (S)-propane-1,2-diol + NAD+ in the cytosol. lacaldehyde reductase (S-propane-1,2-diol forming) (EC 1.1.1.77), encoded by (WP_000009261.1 or SA02_RS24280 or WP_000013562.1) or (WP_000013562.1 or SA02_RS24280 or WP_000009261.1).
- 2-phosphonatoglycolate(3-) + H2O → glycolate + phosphate in the cytosol. Phosphoglycolate Phosphatase (EC 3.1.3.18), encoded by SA02_RS25785 or WP_000359652.1.
- L-tartrate → H2O + Oxaloacetate in the cytosol. L(+)-tartrate dehydratase (EC 4.2.1.32), encoded by SA02_RS14040 or (SA02_RS31150 or SA02_RS28735 or SA02_RS14045).